A KEGG organism pathway
Organism: Planococcus sp. 11815 (Prokaryotes > Bacteria > Bacilli > Planococcus)
Genes are placed on KEGG's reference pathway by orthology. The organism may not use every step.
Only part of this genome's gene assignments is listed here.

Genes
  uvrB (M1Q06_05730): excinuclease ABC subunit B [K03702]

This pathway is Nucleotide excision repair - Planococcus sp. 11815.
KEGG pathway plao03420
Class: Genetic Information Processing > Replication and repair

Nucleotide excision repair (NER) is a mechanism to recognize and repair bulky DNA damage caused by compounds, environmental carcinogens, and exposure to UV-light. In humans hereditary defects in the NER pathway are linked to at least three diseases: xeroderma pigmentosum (XP), Cockayne syndrome (CS), and trichothiodystrophy (TTD). The repair of damaged DNA involves at least 30 polypeptides within two different sub-pathways of NER known as transcription-coupled repair (TCR-NER) and global genome repair (GGR-NER). TCR refers to the expedited repair of lesions located in the actively transcribed strand of genes by RNA polymerase II (RNAP II). In GGR-NER the first step of damage recognition involves XPC-hHR23B complex together with XPE complex (in prokaryotes, uvrAB complex). The following steps of GGR-NER and TCR-NER are similar.
